Cardiolipin Biosynthesis CL(14:0/14:0/18:3(6Z,9Z,12Z)/20:4(8Z,11Z,14Z,17Z)) (SMP0082764, PW083782)

Organism: Caenorhabditis elegans
Category: Metabolic

Summary:
Cardiolipin (CL) is an important component of the inner mitochondrial membrane where it constitutes about 20% of the total lipid composition. It is essential for the optimal function of numerous enzymes that are involved in mitochondrial energy metabolism (Wikipedia). Cardiolipin biosynthesis occurs mainly in the mitochondria, but there also exists an alternative synthesis route for CDP-diacylglycerol that takes place in the endoplasmic reticulum. This second route may supplement this pathway. All membrane-localized enzymes are coloured dark green in the image. First, dihydroxyacetone phosphate (or glycerone phosphate) from glycolysis is used by the cytosolic enzyme glycerol-3-phosphate dehydrogenase [NAD(+)] to synthesize sn-glycerol 3-phosphate. Second, the mitochondrial outer membrane enzyme glycerol-3-phosphate acyltransferase esterifies an acyl-group to the sn-1 position of sn-glycerol 3-phosphate to form 1-acyl-sn-glycerol 3-phosphate (lysophosphatidic acid or LPA). Third, the enzyme 1-acyl-sn-glycerol-3-phosphate acyltransferase converts LPA into phosphatidic acid (PA or 1,2-diacyl-sn-glycerol 3-phosphate) by esterifying an acyl-group to the sn-2 position of the glycerol backbone. PA is then transferred to the inner mitochondrial membrane to continue cardiolipin synthesis. Fourth, magnesium-dependent phosphatidate cytidylyltransferase catalyzes the conversion of PA into CDP-diacylglycerol. Fifth, CDP-diacylglycerol--glycerol-3-phosphate 3-phosphatidyltransferase synthesizes phosphatidylglycerophosphate (PGP). Sixth, phosphatidylglycerophosphatase and protein-tyrosine phosphatase dephosphorylates PGP to form phosphatidylglycerol (PG). Last, cardiolipin synthase catalyzes the synthesis of cardiolipin by transferring a phosphatidyl group from a second CDP-diacylglycerol to PG.

Proteins:
Probable glycerol-3-phosphate dehydrogenase 2 (gpdh-2, P34517); Probable cardiolipin synthase (CMP-forming) (crls-1, O01916); Uncharacterized protein (F13D11.3, Q19388); CDP-diacylglycerol--glycerol-3-phosphate 3-phosphatidyltransferase (pgs-1, Q9BL79); Phosphatidate cytidylyltransferase (cdgs-1, P53439); Putative 1-acyl-sn-glycerol-3-phosphate acyltransferase acl-1 (acl-1, Q93841); Probable glycerol-3-phosphate acyltransferase, mitochondrial (acl-6, Q22949)

Metabolites:
CDP-DG(14:0/14:0); CDP-DG(18:3(6Z,9Z,12Z)/20:4(8Z,11Z,14Z,17Z)); CL(14:0/14:0/18:3(6Z,9Z,12Z)/20:4(8Z,11Z,14Z,17Z)); Coenzyme A; Cytidine monophosphate; Cytidine triphosphate; Dihydroxyacetone phosphate; Glycerol 3-phosphate; Hydrogen Ion; LPA(14:0/0:0); NAD; NADH; PA(14:0/14:0); PG(14:0/14:0); PGP(14:0/14:0); Phosphate; Pyrophosphate; Tetradecanoyl-CoA; Water

Steps:
1. NADH + Dihydroxyacetone phosphate + Hydrogen Ion => NAD + Glycerol 3-phosphate; enzyme: Glycerol-3-phosphate dehydrogenase [NAD(+)], cytoplasmic (gpdh-2)
2. Tetradecanoyl-CoA + Glycerol 3-phosphate => Coenzyme A + LPA(14:0/0:0); enzyme: Probable glycerol-3-phosphate acyltransferase, mitochondrial (acl-6)
3. LPA(14:0/0:0) + Tetradecanoyl-CoA => Coenzyme A + PA(14:0/14:0); enzyme: Putative 1-acyl-sn-glycerol-3-phosphate acyltransferase acl-1 (acl-1)
4. Transport: PA(14:0/14:0) [Mitochondrial Outer Membrane] => PA(14:0/14:0) [Mitochondrial Inner Membrane]
5. PA(14:0/14:0) + Cytidine triphosphate => CDP-DG(14:0/14:0) + Pyrophosphate; enzyme: Phosphatidate cytidylyltransferase (cdgs-1); EC 2.7.7.41
6. CDP-DG(14:0/14:0) + Glycerol 3-phosphate => Cytidine monophosphate + PGP(14:0/14:0); enzyme: CDP-diacylglycerol--glycerol-3-phosphate 3-phosphatidyltransferase (pgs-1); EC 2.7.8.5
7. Water + PGP(14:0/14:0) => PG(14:0/14:0) + Phosphate; enzyme: Uncharacterized protein (F13D11.3)
8. PG(14:0/14:0) + CDP-DG(18:3(6Z,9Z,12Z)/20:4(8Z,11Z,14Z,17Z)) => Cytidine monophosphate + CL(14:0/14:0/18:3(6Z,9Z,12Z)/20:4(8Z,11Z,14Z,17Z)); enzyme: Probable cardiolipin synthase (CMP-forming) (crls-1)

Linked pathways:
Glycolysis via Dihydroxyacetone phosphate